One subsystem of Roseibacterium-elongatum (paromita98/RECONSTRUCTION-OF-GENOME-SCALE-METABOLIC-MODEL), a genome-scale metabolic model of Roseicyclus elongatus: 3 reactions and 5 genes.

reaction | equation | compartment | EC | gene rule | PMID
1-Pyrroline-4-hydroxy-2-carboxylate aminohydrolase (decyclizing) | H2O + H+ + 1-Pyrroline-4-hydroxy-2-carboxylate => NH3 + 2,5-Dioxopentanoate | cytosol | 3.5.4.22 | - | -
2,5-dioxopentanoate:NADP+ 5-oxidoreductase | H2O + NADP + 2,5-Dioxopentanoate <=> 2 H+ + 2-Oxoglutarate + NADPH | cytosol | 1.2.1.3, 1.1.1.70 | NZ_CP004372_1_1262271_1260901 or NZ_CP004372_1_2198519_2197092 or NZ_CP004372_1_3537424_3536006 or NZ_CP004372_1_561584_560139 or NZ_CP004372_1_776110_774680 | -
trans-4-Hydroxy-L-proline 2-epimerase | trans-4-Hydroxy-L-proline <=> cis-4-Hydroxy-D-proline | cytosol | 5.1.1.8 | - | -

Genes: NZ_CP004372_1_1262271_1260901, NZ_CP004372_1_2198519_2197092, NZ_CP004372_1_3537424_3536006, NZ_CP004372_1_561584_560139, NZ_CP004372_1_776110_774680

Subsystem: trans-4-hydroxy-L-proline degradation II